reactive oxygen species degradation in Phaeodactylum tricornutum
Subsystem of 16bestgem Phaeodactylum tricornutum, a genome-scale metabolic model of Phaeodactylum tricornutum. It holds 4 reactions and 24 genes.

1. catalase-peroxidase
   2 hydrogen peroxide -> 2 H2O + dioxygen  (cytosol)
   Genes: (PHATRDRAFT_22418) or (PHATRDRAFT_23472) or (PHATRDRAFT_48468) or (PHATR_18572)

2. Glutathione:hydrogen-peroxide oxidoreductase
   2 glutathione + hydrogen peroxide -> glutathione disulfide + 2 H2O  (cytosol)
   Genes: (PHATRDRAFT_50084 and PHATRDRAFT_14785) or (PHATRDRAFT_50476) or (PHATRDRAFT_50632) or (PHATRDRAFT_13005) or (PHATRDRAFT_37658) or (PHATRDRAFT_15214 and PHATRDRAFT_49189) or (PHATRDRAFT_16854 and PHATR_56497 and PHATRDRAFT_43497) or (PHATRDRAFT_39711) or (PHATRDRAFT_49352 and PHATRDRAFT_16669) or (PHATRDRAFT_6848) or (PHATRDRAFT_42820)

3. Fenton reaction
   hydrogen peroxide + Fe2+ -> hydroxyl radical + OH- + Fe3+  (cytosol)

4. Superoxide:superoxide oxidoreductase
   2 superoxide + 2 H+ -> hydrogen peroxide + dioxygen  (cytosol)
   Genes: (PHATRDRAFT_15852) or (PHATRDRAFT_12583) or (PHATRDRAFT_42832) or (PHATRDRAFT_4074)

Genes: PHATRDRAFT_22418, PHATRDRAFT_23472, PHATRDRAFT_48468, PHATR_18572, PHATRDRAFT_50084, PHATRDRAFT_14785, PHATRDRAFT_50476, PHATRDRAFT_50632, PHATRDRAFT_13005, PHATRDRAFT_37658, PHATRDRAFT_15214, PHATRDRAFT_49189, PHATRDRAFT_16854, PHATR_56497, PHATRDRAFT_43497, PHATRDRAFT_39711, PHATRDRAFT_49352, PHATRDRAFT_16669, PHATRDRAFT_6848, PHATRDRAFT_42820, PHATRDRAFT_15852, PHATRDRAFT_12583, PHATRDRAFT_42832, PHATRDRAFT_4074